allOutput (diCenzo-GC/S_meliloti_pSymA_swapping): Lysine biosynthesis
Organism: an organism or community that the file does not name
10 reactions and 8 genes.
The model file names no subsystems; reactions are grouped by the subsystem or pathway that their identifiers have in BiGG, VMH, KEGG or MetaCyc, so a group may be only a fragment of its pathway.

- H2O + N-acetyl-LL-2,6-diaminopimelate ⇌ Acetate + LL-2,6-Diaminopimelate in the cytosol. N6-Acetyl-LL-2,6-diaminoheptanedioate amidohydrolase (EC 3.5.1.47), encoded by Annotated_BL225C.CDS.7327.
- H2O + N-Succinyl-L-2,6-diaminopimelate ⇌ Succinate + LL-2,6-Diaminopimelate in the cytosol. N-Succinyl-LL-2,6-diaminoheptanedioate amidohydrolase (EC 3.5.1.18), encoded by Annotated_BL225C.CDS.7205.
- LL-2,6-Diaminopimelate ⇌ meso-2,6-Diaminopimelate in the cytosol. LL-2,6-Diaminoheptanedioate 2-epimerase (EC 5.1.1.7), encoded by Annotated_BL225C.CDS.10146.
- H+ + meso-2,6-Diaminopimelate → CO2 + L-Lysine in the cytosol. meso-2,6-Diaminoheptanedioate carboxy-lyase (EC 4.1.1.20), encoded by Annotated_BL225C.CDS.9612.
- ATP + meso-2,6-Diaminopimelate + UDP-N-acetylmuramoyl-L-alanyl-D-glutamate → H+ + Phosphate + ADP + UDP-N-acetylmuramoyl-L-alanyl-D-gamma-glutamyl-meso-2-6-diaminopimelate in the cytosol. UDP-N-acetylmuramoyl-L-alanyl-D-glutamate:meso-2,6- (EC 6.3.2.13), encoded by Annotated_BL225C.CDS.9135.
- ATP + UDP-N-acetylmuramoyl-L-alanyl-D-gamma-glutamyl-meso-2-6-diaminopimelate + Ala-Ala → H+ + Phosphate + ADP + UDP-N-acetylmuramoyl-L-alanyl-D-glutamyl-6-carboxy-L-lysyl-D-alanyl- D-alanine in the cytosol. UDP-N-acetylmuramoyl-L-alanyl-D-glutamyl-meso-2,6- (EC 6.3.2.10, 6.3.2.15), encoded by Annotated_BL225C.CDS.9134.
- L-2-Amino-6-oxopimelate → H2O + H+ + tetrahydrodipicolinate in the cytosol. rxn03012 (EC 3.5.99.-), encoded by unknown gene (can also be spontaneous).
- NADP + tetrahydrodipicolinate ⇌ NADPH + H+ + Dihydrodipicolinate in the cytosol. 2,3,4,5-Tetrahydrodipicolinate:NADP+ oxidoreductase (EC 1.3.1.26), encoded by Annotated_BL225C.CDS.10405.
- H2O + Succinyl-CoA + tetrahydrodipicolinate ⇌ CoA + N-Succinyl-L-2-amino-6-oxopimelate in the cytosol. Succinyl-CoA:2,3,4,5-tetrahydropyridine-2,6-dicarboxylate (EC 2.3.1.117), encoded by Annotated_BL225C.CDS.70.
- L-Glutamate + N-Succinyl-L-2-amino-6-oxopimelate → 2-Oxoglutarate + N-Succinyl-L-2,6-diaminopimelate in the cytosol. N-Succinyl-L-2,6-diaminoheptanedioate:2-ocoglytarate (EC 2.6.1.17), encoded by unknown gene.

Genes: Annotated_BL225C.CDS.10405, Annotated_BL225C.CDS.9134, Annotated_BL225C.CDS.9612, Annotated_BL225C.CDS.7327, Annotated_BL225C.CDS.7205, Annotated_BL225C.CDS.10146, Annotated_BL225C.CDS.9135, Annotated_BL225C.CDS.70